Pathway: Metabolic pathways - Chlamydia psittaci 6BC (part 3 of 3)
KEGG pathway chb01100
Organism: Chlamydia psittaci 6BC (Prokaryotes > Bacteria > Chlamydiota > Chlamydia)
The steps and any description are KEGG's general ones. This genome's genes are matched to them by orthology.

Further reactions:
- 3-[(1-Carboxyvinyl)oxy]benzoate <=> 6-Amino-6-deoxyfutalosine. S-Adenosyl-L-methionine + 3-[(1-Carboxyvinyl)oxy]benzoate + H2O <=> 6-Amino-6-deoxyfutalosine + L-Methionine + HCO3- (R10667, EC 2.5.1.120). Catalysed by aminodeoxyfutalosine synthase: G5O_0261.
- Dehypoxanthine futalosine <=> Cyclic dehypoxanthine futalosine. Dehypoxanthine futalosine + S-Adenosyl-L-methionine <=> Cyclic dehypoxanthine futalosine + 5'-Deoxyadenosine + L-Methionine (R08588, EC 1.21.98.1). Catalysed by cyclic dehypoxanthinyl futalosine synthase: G5O_0894.
- (2R)-3-Sulfolactate <=> 3-Sulfopyruvate. (2R)-3-Sulfolactate + NAD+ <=> 3-Sulfopyruvate + NADH + H+ (R07136, EC 1.1.1.37). Catalysed by malate dehydrogenase: G5O_0769.
- L-Tyrosine <=> 3-(4-Hydroxyphenyl)pyruvate. L-Tyrosine + 2-Oxoglutarate <=> 3-(4-Hydroxyphenyl)pyruvate + L-Glutamate (R00734, EC 2.6.1.1). Catalysed by aspartate aminotransferase: G5O_0013.
- Dephospho-CoA <=> CoA. ATP + Dephospho-CoA <=> ADP + CoA (R00130, EC 2.7.1.24). Catalysed by dephospho-CoA kinase: coaE (G5O_0149).
- 8-Amino-7-(carboxyamino)nonanoate <=> Dethiobiotin. 8-Amino-7-(carboxyamino)nonanoate + ATP <=> Dethiobiotin + ADP + Orthophosphate (R12934, EC 6.3.3.3). Catalysed by dethiobiotin synthetase: G5O_0754.
- N-Acetyl-alpha-D-galactosamine 1-phosphate <=> UDP-N-acetyl-D-galactosamine. UTP + N-Acetyl-alpha-D-galactosamine 1-phosphate <=> Diphosphate + UDP-N-acetyl-D-galactosamine (R10183, EC 2.7.7.83). Catalysed by UDP-N-acetylglucosamine/UDP-N-acetylgalactosamine diphosphorylase: G5O_0958.
- L-Arginine <=> Agmatine. L-Arginine <=> Agmatine + CO2 (R00566, EC 4.1.1.19). Catalysed by arginine decarboxylase: G5O_0765.
- Sulfite <=> Hydrogen sulfide. Hydrogen sulfide + 3 NADP+ + 3 H2O <=> Sulfite + 3 NADPH + 3 H+ (R00858, EC 1.8.1.2). Catalysed by sulfite reductase (NADPH) flavoprotein alpha-component: G5O_0221.
- Dihydrolipoylprotein <=> Lipoylprotein. Dihydrolipoylprotein + NAD+ <=> Lipoylprotein + NADH + H+ (R03815, EC 1.8.1.4). Catalysed by dihydrolipoyl dehydrogenase: lpdA.
- Phenylpyruvate <=> L-Phenylalanine. L-Phenylalanine + 2-Oxoglutarate <=> Phenylpyruvate + L-Glutamate (R00694, EC 2.6.1.1). Catalysed by aspartate aminotransferase: G5O_0013.
- Starch <=> D-Glucose 1-phosphate. Starch + Orthophosphate <=> Amylose + D-Glucose 1-phosphate (R02111, EC 2.4.1.1). Catalysed by glycogen phosphorylase: G5O_0511; 4-alpha-glucanotransferase: malQ (G5O_0492).
- 2-Oxoadipate <=> Glutaryl-CoA. 2-Oxoadipate + CoA + NAD+ <=> Glutaryl-CoA + CO2 + NADH + H+ (R01933, EC 1.2.1.-). Catalysed by dihydrolipoyl dehydrogenase: lpdA; 2-oxoglutarate dehydrogenase E2 component (dihydrolipoamide succinyltransferase): G5O_0248, G5O_0451.
- Malonyl-[acyl-carrier protein] + Hexadecanoyl-[acp] <=> 3-Oxostearoyl-[acp]. Hexadecanoyl-[acp] + Malonyl-[acyl-carrier protein] <=> 3-Oxostearoyl-[acp] + Acyl-carrier protein + CO2 (R07762, EC 2.3.1.179). Catalysed by 3-oxoacyl-[acyl-carrier-protein] synthase II: G5O_0890.
- 3-Oxostearoyl-[acp] <=> (3R)-3-Hydroxyoctadecanoyl-[acyl-carrier protein]. 3-Oxostearoyl-[acp] + NADPH + H+ <=> (3R)-3-Hydroxyoctadecanoyl-[acyl-carrier protein] + NADP+ (R07763, EC 1.1.1.100). Catalysed by 3-oxoacyl-[acyl-carrier protein] reductase: fabG, G5O_0751.
- (3R)-3-Hydroxyoctadecanoyl-[acyl-carrier protein] <=> (2E)-Octadecenoyl-[acp]. (3R)-3-Hydroxyoctadecanoyl-[acyl-carrier protein] <=> (2E)-Octadecenoyl-[acp] + H2O (R07764, EC 2.3.1.-, 4.2.1.-). Catalysed by 3-hydroxyacyl-[acyl-carrier-protein] dehydratase: fabZ.
- (2E)-Octadecenoyl-[acp] <=> Octadecanoyl-[acyl-carrier protein]. (2E)-Octadecenoyl-[acp] + NADH + H+ <=> Octadecanoyl-[acyl-carrier protein] + NAD+ (R07765, EC 1.3.1.9). Catalysed by enoyl-[acyl-carrier protein] reductase I: enr-A.
- Octanoic acid <=> [Lipoyl-carrier protein E2]-N6-octanoyl-L-lysine. ATP + Octanoic acid + Lipoyl-carrier protein E2 <=> [Lipoyl-carrier protein E2]-N6-octanoyl-L-lysine + AMP + Diphosphate (R12429, EC 6.3.1.20). Catalysed by lipoate---protein ligase: G5O_0141, G5O_0387.
- CoA <=> Acyl-carrier protein. CoA + Apo-[acyl-carrier protein] <=> Adenosine 3',5'-bisphosphate + Acyl-carrier protein (R01625, EC 2.7.8.7). Catalysed by holo-[acyl-carrier protein] synthase: acpS (G5O_0505).
- (4R)-4-Hydroxy-2-oxoglutarate <=> L-erythro-4-Hydroxyglutamate. L-erythro-4-Hydroxyglutamate + 2-Oxoglutarate <=> (4R)-4-Hydroxy-2-oxoglutarate + L-Glutamate (R05052, EC 2.6.1.1). Catalysed by aspartate aminotransferase: G5O_0013.
- alpha-D-Ribose 1,2-cyclic phosphate 5-phosphate <=> D-Ribose 1,5-bisphosphate. alpha-D-Ribose 1,2-cyclic phosphate 5-phosphate + H2O <=> D-Ribose 1,5-bisphosphate (R10205, EC 3.1.4.55). Catalysed by phosphoribosyl 1,2-cyclic phosphate phosphodiesterase: G5O_0295.
- Pyruvate <=> Acetyl-CoA. Pyruvate + CoA + NAD+ <=> Acetyl-CoA + CO2 + NADH + H+ (R00209, EC 1.2.1.104). Catalysed by pyruvate dehydrogenase E1 component subunit alpha: G5O_0514; pyruvate dehydrogenase E1 component subunit beta: pdhB (G5O_0513); dihydrolipoyl dehydrogenase: lpdA; pyruvate dehydrogenase E2 component (dihydrolipoyllysine-residue acetyltransferase): G5O_0512.
- L-Cysteate <=> 3-Sulfopyruvate. L-Cysteate + 2-Oxoglutarate <=> 3-Sulfopyruvate + L-Glutamate (R02433, EC 2.6.1.1). Catalysed by aspartate aminotransferase: G5O_0013.
- D-Alanine <=> D-Alanyl-D-alanine. ATP + 2 D-Alanine <=> ADP + Orthophosphate + D-Alanyl-D-alanine (R01150, EC 6.3.2.4). Catalysed by D-alanine-D-alanine ligase: G5O_0901.
- 3-Sulfinylpyruvate <=> 3-Sulfino-L-alanine. 3-Sulfino-L-alanine + 2-Oxoglutarate <=> 3-Sulfinylpyruvate + L-Glutamate (R02619, EC 2.6.1.1). Catalysed by aspartate aminotransferase: G5O_0013.
- L-Cysteine + [Enzyme]-cysteine <=> [Enzyme]-S-sulfanylcysteine. [Enzyme]-cysteine + L-Cysteine <=> [Enzyme]-S-sulfanylcysteine + L-Alanine (R07460, EC 2.8.1.7). Catalysed by cysteine desulfurase: G5O_0430, G5O_0951.
- Mercaptopyruvate <=> L-Cysteine. L-Cysteine + 2-Oxoglutarate <=> Mercaptopyruvate + Glutamate (R00896, EC 2.6.1.1). Catalysed by aspartate aminotransferase: G5O_0013.
- Phosphoenolpyruvate <=> Pyruvate. Nucleoside triphosphate + Pyruvate <=> NDP + Phosphoenolpyruvate (R02320, EC 2.7.1.40). Catalysed by pyruvate kinase: pyk.
- 2-Oxoglutarate <=> Succinyl-CoA. 2-Oxoglutarate + CoA + NAD+ <=> Succinyl-CoA + CO2 + NADH + H+ (R08549, EC 1.2.1.105). Catalysed by 2-oxoglutarate dehydrogenase E1 component: sucA; dihydrolipoyl dehydrogenase: lpdA; 2-oxoglutarate dehydrogenase E2 component (dihydrolipoamide succinyltransferase): G5O_0248, G5O_0451.
- Itaconate <=> Itaconyl-CoA. ATP + Itaconate + CoA <=> ADP + Orthophosphate + Itaconyl-CoA (R02404, EC 6.2.1.5). Catalysed by succinyl-CoA synthetase alpha subunit: G5O_0824; succinyl-CoA synthetase beta subunit: G5O_0825.
- D-Fructose 6-phosphate <=> D-Fructose 1,6-bisphosphate. Diphosphate + D-Fructose 6-phosphate <=> Orthophosphate + D-Fructose 1,6-bisphosphate (R00764, EC 2.7.1.90). Catalysed by diphosphate-dependent phosphofructokinase: G5O_0642.
- GDP <=> GTP. GTP + Pyruvate <=> GDP + Phosphoenolpyruvate (R00430, EC 2.7.1.40). Catalysed by pyruvate kinase: pyk.
- Xanthosine 5'-phosphate <=> Xanthosine. Xanthosine 5'-phosphate + H2O <=> Xanthosine + Orthophosphate (R02719, EC 3.1.3.5). Catalysed by 5'/3'-nucleotidase: G5O_0557.
- dGTP <=> dGMP. dGTP + H2O <=> dGMP + Diphosphate (R01855, EC 3.6.1.-). Catalysed by XTP/dITP diphosphohydrolase: rdgB (G5O_1034).
- Deoxyguanosine <=> dGMP. dGMP + H2O <=> Deoxyguanosine + Orthophosphate (R01968, EC 3.1.3.5). Catalysed by 5'/3'-nucleotidase: G5O_0557.
- Dihydrofolate <=> Folate. Dihydrofolate + NAD+ <=> Folate + NADH + H+ (R02235, EC 1.5.1.3). Catalysed by dihydrofolate reductase: folA.
- Folate <=> Tetrahydrofolate. Tetrahydrofolate + 2 NAD+ <=> Folate + 2 NADH + 2 H+ (R00937, EC 1.5.1.3). Catalysed by dihydrofolate reductase: folA.
- Folinic acid <=> 5,10-Methenyltetrahydrofolate. ATP + Folinic acid + H+ <=> ADP + Orthophosphate + 5,10-Methenyltetrahydrofolate (R02301, EC 6.3.3.2). Catalysed by 5-formyltetrahydrofolate cyclo-ligase: G5O_1046.
- Tetrahydrofolate <=> 10-Formyltetrahydrofolate. L-Methionyl-tRNA + 10-Formyltetrahydrofolate <=> Tetrahydrofolate + N-Formylmethionyl-tRNA (R03940, EC 2.1.2.9). Catalysed by methionyl-tRNA formyltransferase: fmt (G5O_0108).
- Folate <=> Tetrahydrofolate. Tetrahydrofolate + 2 NADP+ <=> Folate + 2 NADPH + 2 H+ (R00940, EC 1.5.1.3). Catalysed by dihydrofolate reductase: folA.
- Dihydrofolate <=> Folate. Dihydrofolate + NADP+ <=> Folate + NADPH + H+ (R02236, EC 1.5.1.3). Catalysed by dihydrofolate reductase: folA.
- AMP <=> Adenine. AMP + H2O <=> Adenine + D-Ribose 5-phosphate (R00182, EC 3.2.2.4). Catalysed by AMP nucleosidase: G5O_0913.
- Adenosine <=> Adenine. Adenosine + Orthophosphate <=> Adenine + alpha-D-Ribose 1-phosphate (R01561, EC 2.4.2.1). Catalysed by purine-nucleoside/S-methyl-5'-thioadenosine phosphorylase / adenosine deaminase: G5O_0452.
- dATP <=> dADP. dATP + Pyruvate <=> dADP + Phosphoenolpyruvate (R01138, EC 2.7.1.40). Catalysed by pyruvate kinase: pyk.
- dADP <=> dAMP. ATP + dAMP <=> ADP + dADP (R01547, EC 2.7.4.3). Catalysed by adenylate kinase: G5O_0573, adk.
- dAMP <=> Deoxyadenosine. dAMP + H2O <=> Deoxyadenosine + Orthophosphate (R02088, EC 3.1.3.5). Catalysed by 5'/3'-nucleotidase: G5O_0557.
- Dimethylallyl diphosphate <=> tRNA containing 6-isopentenyladenosine. Dimethylallyl diphosphate + tRNA adenine <=> Diphosphate + tRNA containing 6-isopentenyladenosine (R01122, EC 2.5.1.75). Catalysed by tRNA dimethylallyltransferase: miaA (G5O_0895).
- 3-Methyl-2-oxobutanoic acid <=> L-Valine. L-Valine + H2O + NAD+ <=> 3-Methyl-2-oxobutanoic acid + Ammonia + NADH + H+ (R01434, EC 1.4.1.9). Catalysed by leucine dehydrogenase: G5O_0887.
- 3-Methyl-2-oxobutanoic acid <=> [Dihydrolipoyllysine-residue (2-methylpropanoyl)transferase] S-(2-methylpropanoyl)dihydrolipoyllysine. 3-Methyl-2-oxobutanoic acid + Enzyme N6-(lipoyl)lysine <=> [Dihydrolipoyllysine-residue (2-methylpropanoyl)transferase] S-(2-methylpropanoyl)dihydrolipoyllysine + CO2 (R01701, EC 1.2.4.4). Catalysed by 2-oxoisovalerate dehydrogenase E1 component: G5O_0359.
- 2-Oxobutanoate <=> 2-(alpha-Hydroxypropyl)thiamine diphosphate. 2-Oxobutanoate + Thiamin diphosphate <=> 2-(alpha-Hydroxypropyl)thiamine diphosphate + CO2 (R10996, EC 1.2.4.4). Catalysed by 2-oxoisovalerate dehydrogenase E1 component: G5O_0359.
- 2-(alpha-Hydroxypropyl)thiamine diphosphate <=> Enzyme N6-(S-propyldihydrolipoyl)lysine. 2-(alpha-Hydroxypropyl)thiamine diphosphate + Enzyme N6-(lipoyl)lysine <=> Enzyme N6-(S-propyldihydrolipoyl)lysine + Thiamin diphosphate (R10997, EC 1.2.4.4). Catalysed by 2-oxoisovalerate dehydrogenase E1 component: G5O_0359.
- (S)-3-Methyl-2-oxopentanoic acid <=> L-Isoleucine. L-Isoleucine + NAD+ + H2O <=> (S)-3-Methyl-2-oxopentanoic acid + Ammonia + NADH + H+ (R02196, EC 1.4.1.9). Catalysed by leucine dehydrogenase: G5O_0887.
- (S)-3-Methyl-2-oxopentanoic acid <=> [Dihydrolipoyllysine-residue (2-methylpropanoyl)transferase] S-(2-methylbutanoyl)dihydrolipoyllysine. (S)-3-Methyl-2-oxopentanoic acid + Enzyme N6-(lipoyl)lysine <=> [Dihydrolipoyllysine-residue (2-methylpropanoyl)transferase] S-(2-methylbutanoyl)dihydrolipoyllysine + CO2 (R04225, EC 1.2.4.4). Catalysed by 2-oxoisovalerate dehydrogenase E1 component: G5O_0359.
- D-Fructose 1-phosphate <=> Glycerone phosphate. D-Fructose 1-phosphate <=> Glycerone phosphate + D-Glyceraldehyde (R02568, EC 4.1.2.13). Catalysed by fructose-bisphosphate aldolase, class I: G5O_0535.
- CTP <=> CMP. CTP + H2O <=> CMP + Diphosphate (R00515, EC 3.6.1.-). Catalysed by nucleoside triphosphate pyrophosphatase: maf (G5O_0350).
- CMP <=> Cytidine. CMP + H2O <=> Cytidine + Orthophosphate (R00511, EC 3.1.3.5). Catalysed by 5'/3'-nucleotidase: G5O_0557.
- CDP <=> CMP. ATP + CMP <=> ADP + CDP (R00512, EC 2.7.4.25). Catalysed by CMP/dCMP kinase: G5O_0199.
- dCTP <=> dUTP. dCTP + H2O <=> dUTP + Ammonia (R02325, EC 3.5.4.13). Catalysed by dCTP deaminase: dcd (G5O_0434).
- dUDP <=> dUMP. ATP + dUMP <=> ADP + dUDP (R02098, EC 2.7.4.9). Catalysed by dTMP kinase: tmk.
- L-Serine <=> 5,10-Methylenetetrahydromethanopterin. L-Serine + 5,6,7,8-Tetrahydromethanopterin <=> 5,10-Methylenetetrahydromethanopterin + Glycine + H2O (R09099, EC 2.1.2.1). Catalysed by glycine hydroxymethyltransferase: glyA.
- Uroporphyrinogen I <=> Coproporphyrinogen I. Uroporphyrinogen I <=> Coproporphyrinogen I + 4 CO2 (R04972, EC 4.1.1.37). Catalysed by uroporphyrinogen decarboxylase: hemE.
- UMP <=> UTP. UTP + H2O <=> UMP + Diphosphate (R00662, EC 3.6.1.-). Catalysed by nucleoside triphosphate pyrophosphatase: maf.
- UMP <=> Uridine. UMP + H2O <=> Uridine + Orthophosphate (R00963, EC 3.1.3.5). Catalysed by 5'/3'-nucleotidase: G5O_0557.
- Thiamin diphosphate <=> Thiamin triphosphate. Thiamin diphosphate + ADP <=> Thiamin triphosphate + AMP (R11319, EC 2.7.4.3). Catalysed by adenylate kinase: G5O_0573, adk.
- 2-Polyprenyl-6-methoxy-1,4-benzoquinone <=> 2-Polyprenyl-3-methyl-6-methoxy-1,4-benzoquinone. 2-Polyprenyl-6-methoxy-1,4-benzoquinone + S-Adenosyl-L-methionine <=> 2-Polyprenyl-3-methyl-6-methoxy-1,4-benzoquinone + S-Adenosyl-L-homocysteine (R08774). Catalysed by demethylmenaquinone methyltransferase / 2-methoxy-6-polyprenyl-1,4-benzoquinol methylase: G5O_0259.
- Links Ubiquinol and Ubiquinone. 2 Ubiquinol + Oxygen + 4 H+ <=> 2 Ubiquinone + 2 H2O + 4 H+ (R11325, EC 7.1.1.7). Catalysed by cytochrome bd ubiquinol oxidase subunit I: G5O_0706; cytochrome bd ubiquinol oxidase subunit II: cydB (G5O_0705).
- meso-2,6-Diaminoheptanedioate <=> UDP-N-acetylmuramoyl-L-alanyl-gamma-D-glutamyl-meso-2,6-diaminopimelate. ATP + UDP-N-acetylmuramoyl-L-alanyl-D-glutamate + meso-2,6-Diaminoheptanedioate <=> ADP + Orthophosphate + UDP-N-acetylmuramoyl-L-alanyl-gamma-D-glutamyl-meso-2,6-diaminopimelate (R02788, EC 6.3.2.13). Catalysed by UDP-N-acetylmuramoyl-L-alanyl-D-glutamate--2,6-diaminopimelate ligase: G5O_0403.
- UDP-N-acetylmuramoyl-L-alanyl-gamma-D-glutamyl-meso-2,6-diaminopimelate <=> UDP-N-acetylmuramoyl-L-alanyl-D-glutamyl-6-carboxy-L-lysyl-D-alanyl-D-alanine. ATP + UDP-N-acetylmuramoyl-L-alanyl-gamma-D-glutamyl-meso-2,6-diaminopimelate + D-Alanyl-D-alanine <=> ADP + Orthophosphate + UDP-N-acetylmuramoyl-L-alanyl-D-glutamyl-6-carboxy-L-lysyl-D-alanyl-D-alanine (R04617, EC 6.3.2.10). Catalysed by UDP-N-acetylmuramoyl-tripeptide--D-alanyl-D-alanine ligase: G5O_0907.
- UDP-N-acetylmuramoyl-L-alanyl-D-glutamyl-6-carboxy-L-lysyl-D-alanyl-D-alanine <=> Undecaprenyl-diphospho-N-acetylmuramoyl-L-alanyl-D-glutamyl-meso-2,6-diaminopimeloyl-D-alanyl-D-alanine. UDP-N-acetylmuramoyl-L-alanyl-D-glutamyl-6-carboxy-L-lysyl-D-alanyl-D-alanine + di-trans,poly-cis-Undecaprenyl phosphate <=> UMP + Undecaprenyl-diphospho-N-acetylmuramoyl-L-alanyl-D-glutamyl-meso-2,6-diaminopimeloyl-D-alanyl-D-alanine (R05630, EC 2.7.8.13). Catalysed by phospho-N-acetylmuramoyl-pentapeptide-transferase: mraY (G5O_0906).
- Undecaprenyl-diphospho-N-acetylmuramoyl-L-alanyl-D-glutamyl-meso-2,6-diaminopimeloyl-D-alanyl-D-alanine <=> Undecaprenyl-diphospho-N-acetylmuramoyl-(N-acetylglucosamine)-L-alanyl-D-glutamyl-meso-2,6-diaminopimeloyl-D-alanyl-D-alanine. Undecaprenyl-diphospho-N-acetylmuramoyl-L-alanyl-D-glutamyl-meso-2,6-diaminopimeloyl-D-alanyl-D-alanine + UDP-N-acetyl-alpha-D-glucosamine <=> Undecaprenyl-diphospho-N-acetylmuramoyl-(N-acetylglucosamine)-L-alanyl-D-glutamyl-meso-2,6-diaminopimeloyl-D-alanyl-D-alanine + UDP (R05032, EC 2.4.1.227). Catalysed by UDP-N-acetylglucosamine--N-acetylmuramyl-(pentapeptide) pyrophosphoryl-undecaprenol N-acetylglucosamine transferase: murG (G5O_0902).
- Nicotinate D-ribonucleotide <=> Nicotinate D-ribonucleoside. Nicotinate D-ribonucleotide + H2O <=> Nicotinate D-ribonucleoside + Orthophosphate (R03346, EC 3.1.3.5). Catalysed by 5'/3'-nucleotidase: G5O_0557.
- dGDP <=> dGTP. dGTP + Pyruvate <=> dGDP + Phosphoenolpyruvate (R01858, EC 2.7.1.40). Catalysed by pyruvate kinase: pyk.
- dGDP <=> dGMP. ATP + dGMP <=> ADP + dGDP (R02090, EC 2.7.4.8). Catalysed by guanylate kinase: G5O_0687.
- dCDP <=> dCMP. ATP + dCMP <=> ADP + dCDP (R01665, EC 2.7.4.25). Catalysed by CMP/dCMP kinase: G5O_0199.
- 4-Methyl-2-oxopentanoate <=> L-Leucine. L-Leucine + H2O + NAD+ <=> 4-Methyl-2-oxopentanoate + Ammonia + NADH + H+ (R01088, EC 1.4.1.9). Catalysed by leucine dehydrogenase: G5O_0887.
- Links Enzyme N6-(lipoyl)lysine + 4-Methyl-2-oxopentanoate and [Dihydrolipoyllysine-residue (2-methylpropanoyl)transferase] S-(3-methylbutanoyl)dihydrolipoyllysine. 4-Methyl-2-oxopentanoate + Enzyme N6-(lipoyl)lysine <=> [Dihydrolipoyllysine-residue (2-methylpropanoyl)transferase] S-(3-methylbutanoyl)dihydrolipoyllysine + CO2 (R01702, EC 1.2.4.4). Catalysed by 2-oxoisovalerate dehydrogenase E1 component: G5O_0359.
- dTTP <=> dTMP. dTTP + H2O <=> dTMP + Diphosphate (R11323, EC 3.6.1.-). Catalysed by nucleoside triphosphate pyrophosphatase: maf.
- Thymidine <=> dTMP. dTMP + H2O <=> Thymidine + Orthophosphate (R01569, EC 3.1.3.5). Catalysed by 5'/3'-nucleotidase: G5O_0557.
- 7,8-Diaminononanoate <=> 8-Amino-7-(carboxyamino)nonanoate. 7,8-Diaminononanoate + CO2 <=> 8-Amino-7-(carboxyamino)nonanoate (R12933, EC 6.3.3.3). Catalysed by dethiobiotin synthetase: G5O_0754.
- Biotin <=> Biotinyl-5'-AMP. ATP + Biotin <=> Diphosphate + Biotinyl-5'-AMP (R01074, EC 6.3.4.15). Catalysed by BirA family transcriptional regulator, biotin operon repressor / biotin---[acetyl-CoA-carboxylase] ligase: G5O_0947.
- Biotinyl-5'-AMP <=> Holo-[carboxylase]. Biotinyl-5'-AMP + Apo-[carboxylase] <=> AMP + Holo-[carboxylase] (R05145, EC 6.3.4.15). Catalysed by BirA family transcriptional regulator, biotin operon repressor / biotin---[acetyl-CoA-carboxylase] ligase: G5O_0947.
- Maltose <=> D-Glucose. Amylose + n D-Glucose <=> n Maltose (R05196, EC 2.4.1.25). Catalysed by 4-alpha-glucanotransferase: malQ.
- Tetrahydrobiopterin <=> 7,8-Dihydrobiopterin. Tetrahydrobiopterin + NADP+ <=> 7,8-Dihydrobiopterin + NADPH + H+ (R11765, EC 1.5.1.3). Catalysed by dihydrofolate reductase: folA.
- Reduced FMN <=> Prenylated FMNH2. Dimethylallyl phosphate + Reduced FMN <=> Prenylated FMNH2 + Orthophosphate (R11225, EC 2.5.1.129). Catalysed by flavin prenyltransferase: G5O_0553.
- D-Tagatose 6-phosphate <=> D-Tagatose 1,6-bisphosphate. D-Tagatose 6-phosphate + ATP <=> D-Tagatose 1,6-bisphosphate + ADP (R03236, EC 2.7.1.11). Catalysed by 6-phosphofructokinase 1: pfpB.
- D-Tagatose 6-phosphate <=> D-Tagatose 1,6-bisphosphate. CTP + D-Tagatose 6-phosphate <=> CDP + D-Tagatose 1,6-bisphosphate (R03237, EC 2.7.1.11). Catalysed by 6-phosphofructokinase 1: pfpB.
- D-Tagatose 6-phosphate <=> D-Tagatose 1,6-bisphosphate. UTP + D-Tagatose 6-phosphate <=> UDP + D-Tagatose 1,6-bisphosphate (R03238, EC 2.7.1.11). Catalysed by 6-phosphofructokinase 1: pfpB.
- D-Tagatose 6-phosphate <=> D-Tagatose 1,6-bisphosphate. ITP + D-Tagatose 6-phosphate <=> IDP + D-Tagatose 1,6-bisphosphate (R03239, EC 2.7.1.11). Catalysed by 6-phosphofructokinase 1: pfpB.
- 3'-Phosphoadenylyl sulfate <=> Adenylyl sulfate. 3'-Phosphoadenylyl sulfate + H2O <=> Adenylyl sulfate + Orthophosphate (R00508, EC 3.1.3.7). Catalysed by 3'(2'), 5'-bisphosphate nucleotidase: G5O_0886.
- sn-Glycerol 3-phosphate <=> Glycerone phosphate. sn-Glycerol 3-phosphate + NAD+ <=> Glycerone phosphate + NADH + H+ (R00842, EC 1.1.1.94). Catalysed by glycerol-3-phosphate dehydrogenase (NAD(P)+): G5O_0959.
- sn-Glycerol 3-phosphate <=> Glycerone phosphate. sn-Glycerol 3-phosphate + NADP+ <=> Glycerone phosphate + NADPH + H+ (R00844, EC 1.1.1.94). Catalysed by glycerol-3-phosphate dehydrogenase (NAD(P)+): G5O_0959.
- CDP-diacylglycerol <=> Phosphatidylglycerophosphate. CDP-diacylglycerol + sn-Glycerol 3-phosphate <=> CMP + Phosphatidylglycerophosphate (R01801, EC 2.7.8.5). Catalysed by CDP-diacylglycerol---glycerol-3-phosphate 3-phosphatidyltransferase: G5O_0145, pgsA (G5O_0862).
- D-Glucose 6-phosphate <=> D-Fructose 6-phosphate (R00771, EC 5.3.1.9). Catalysed by glucose-6-phosphate isomerase: pgi.
- Cys-Gly <=> Glycine + L-Cysteine. Cys-Gly + H2O <=> L-Cysteine + Glycine (R00899, EC 3.4.11.1). Catalysed by leucyl aminopeptidase: G5O_0440.
- R-S-Cysteinylglycine <=> S-Substituted L-cysteine. R-S-Cysteinylglycine + H2O <=> S-Substituted L-cysteine + Glycine (R04951, EC 3.4.11.1). Catalysed by leucyl aminopeptidase: G5O_0440.
- ITP <=> IMP. ITP + H2O <=> IMP + Diphosphate (R00720, EC 3.6.1.66). Catalysed by XTP/dITP diphosphohydrolase: rdgB.
- ITP <=> IDP. ATP + IDP <=> ADP + ITP (R00722, EC 2.7.4.6). Catalysed by nucleoside-diphosphate kinase: G5O_0140.
- Acyl-[acyl-carrier protein] <=> trans-2,3-Dehydroacyl-[acyl-carrier protein]. Acyl-[acyl-carrier protein] + NADP+ <=> trans-2,3-Dehydroacyl-[acyl-carrier protein] + NADPH + H+ (R01404, EC 1.3.1.10). Catalysed by enoyl-[acyl-carrier protein] reductase I: enr-A.
- Deoxycytidine <=> dCMP. dCMP + H2O <=> Deoxycytidine + Orthophosphate (R01664, EC 3.1.3.5). Catalysed by 5'/3'-nucleotidase: G5O_0557.
- Nicotinamide-beta-riboside <=> Nicotinamide D-ribonucleotide. Nicotinamide D-ribonucleotide + H2O <=> Nicotinamide-beta-riboside + Orthophosphate (R02323, EC 3.1.3.5). Catalysed by 5'/3'-nucleotidase: G5O_0557.
- Deoxyuridine <=> dUMP. dUMP + H2O <=> Deoxyuridine + Orthophosphate (R02102, EC 3.1.3.5). Catalysed by 5'/3'-nucleotidase: G5O_0557.
- beta-D-Fructose 6-phosphate <=> alpha-D-Glucose 6-phosphate. alpha-D-Glucose 6-phosphate <=> beta-D-Fructose 6-phosphate (R02740, EC 5.3.1.9). Catalysed by glucose-6-phosphate isomerase: pgi.
- 3-Oxoacyl-[acyl-carrier protein] <=> (3R)-3-Hydroxyacyl-[acyl-carrier protein]. (3R)-3-Hydroxyacyl-[acyl-carrier protein] + NADP+ <=> 3-Oxoacyl-[acyl-carrier protein] + NADPH + H+ (R02767, EC 1.1.1.100). Catalysed by 3-oxoacyl-[acyl-carrier protein] reductase: fabG, G5O_0751.
- (3R)-3-Hydroxyacyl-[acyl-carrier protein] <=> trans-2,3-Dehydroacyl-[acyl-carrier protein]. (3R)-3-Hydroxyacyl-[acyl-carrier protein] <=> trans-2,3-Dehydroacyl-[acyl-carrier protein] + H2O (R10208, EC 4.2.1.59). Catalysed by 3-hydroxyacyl-[acyl-carrier-protein] dehydratase: fabZ.
- UDP-N-acetylmuramoyl-L-alanine <=> UDP-N-acetylmuramoyl-L-alanyl-D-glutamate. ATP + UDP-N-acetylmuramoyl-L-alanine + D-Glutamate <=> ADP + Orthophosphate + UDP-N-acetylmuramoyl-L-alanyl-D-glutamate (R02783, EC 6.3.2.9). Catalysed by UDP-N-acetylmuramoylalanine--D-glutamate ligase: murD (G5O_0905).
- UDP-N-acetylmuramoyl-L-alanyl-gamma-D-glutamyl-L-lysine <=> UDPMurNAc(oyl-L-Ala-D-gamma-Glu-L-Lys-D-Ala-D-Ala). ATP + UDP-N-acetylmuramoyl-L-alanyl-gamma-D-glutamyl-L-lysine + D-Alanyl-D-alanine <=> ADP + Orthophosphate + UDPMurNAc(oyl-L-Ala-D-gamma-Glu-L-Lys-D-Ala-D-Ala) (R04573, EC 6.3.2.10). Catalysed by UDP-N-acetylmuramoyl-tripeptide--D-alanyl-D-alanine ligase: G5O_0907.
- UDPMurNAc(oyl-L-Ala-D-gamma-Glu-L-Lys-D-Ala-D-Ala) <=> MurAc(oyl-L-Ala-D-gamma-Glu-L-Lys-D-Ala-D-Ala)-diphospho-undecaprenol. UDPMurNAc(oyl-L-Ala-D-gamma-Glu-L-Lys-D-Ala-D-Ala) + di-trans,poly-cis-Undecaprenyl phosphate <=> UMP + MurAc(oyl-L-Ala-D-gamma-Glu-L-Lys-D-Ala-D-Ala)-diphospho-undecaprenol (R05629, EC 2.7.8.13). Catalysed by phospho-N-acetylmuramoyl-pentapeptide-transferase: mraY.
- MurAc(oyl-L-Ala-D-gamma-Glu-L-Lys-D-Ala-D-Ala)-diphospho-undecaprenol <=> Undecaprenyl-diphospho-N-acetylmuramoyl-(N-acetylglucosamine)-L-alanyl-gamma-D-glutamyl-L-lysyl-D-alanyl-D-alanine. MurAc(oyl-L-Ala-D-gamma-Glu-L-Lys-D-Ala-D-Ala)-diphospho-undecaprenol + UDP-N-acetyl-alpha-D-glucosamine <=> Undecaprenyl-diphospho-N-acetylmuramoyl-(N-acetylglucosamine)-L-alanyl-gamma-D-glutamyl-L-lysyl-D-alanyl-D-alanine + UDP (R05662, EC 2.4.1.227). Catalysed by UDP-N-acetylglucosamine--N-acetylmuramyl-(pentapeptide) pyrophosphoryl-undecaprenol N-acetylglucosamine transferase: murG.
- XTP <=> Xanthosine 5'-phosphate. XTP + H2O <=> Xanthosine 5'-phosphate + Diphosphate (R02720, EC 3.6.1.66). Catalysed by XTP/dITP diphosphohydrolase: rdgB.
- UDP-N-acetylmuramoyl-L-alanine <=> UDP-N-acetylmuramate. ATP + UDP-N-acetylmuramate + L-Alanine <=> ADP + Orthophosphate + UDP-N-acetylmuramoyl-L-alanine (R03193, EC 6.3.2.8). Catalysed by UDP-N-acetylmuramate--alanine ligase: G5O_0901.
- 3'-AMP <=> Adenosine. 3'-AMP + H2O <=> Adenosine + Orthophosphate (R01562, EC 3.1.3.6). Catalysed by 5'/3'-nucleotidase: G5O_0557.
- 3'-UMP <=> Uridine. 3'-UMP + H2O <=> Uridine + Orthophosphate (R01877, EC 3.1.3.6). Catalysed by 5'/3'-nucleotidase: G5O_0557.
- L-Selenocysteine <=> L-Alanine + Hydrogen selenide. L-Selenocysteine + Reduced acceptor <=> Hydrogen selenide + L-Alanine + Acceptor (R03599, EC 4.4.1.16). Catalysed by cysteine desulfurase / selenocysteine lyase: G5O_0068.
- Glutaminyl-tRNA <=> L-Glutamyl-tRNA(Gln). Glutaminyl-tRNA + L-Glutamate + Orthophosphate + ADP <=> L-Glutamyl-tRNA(Gln) + L-Glutamine + ATP + H2O (R03905, EC 6.3.5.7). Catalysed by aspartyl-tRNA(Asn)/glutamyl-tRNA(Gln) amidotransferase subunit A: gatA (G5O_0325); aspartyl-tRNA(Asn)/glutamyl-tRNA(Gln) amidotransferase subunit B: G5O_0326; aspartyl-tRNA(Asn)/glutamyl-tRNA(Gln) amidotransferase subunit C: gatC (G5O_0324).
- 3'-CMP <=> Cytidine. 3'-CMP + H2O <=> Cytidine + Orthophosphate (R02370, EC 3.1.3.6). Catalysed by 5'/3'-nucleotidase: G5O_0557.
- L-Selenomethionine <=> Selenomethionyl-tRNA(Met). ATP + L-Selenomethionine + tRNA(Met) <=> AMP + Diphosphate + Selenomethionyl-tRNA(Met) (R04773, EC 6.1.1.10). Catalysed by methionyl-tRNA synthetase: metG (G5O_0685).
- Guanosine 3'-phosphate <=> Guanosine. Guanosine 3'-phosphate + H2O <=> Guanosine + Orthophosphate (R02148, EC 3.1.3.6). Catalysed by 5'/3'-nucleotidase: G5O_0557.
- (R)-Lipoate <=> Lipoyl-AMP. ATP + (R)-Lipoate <=> Diphosphate + Lipoyl-AMP (R07770, EC 6.3.1.20). Catalysed by lipoate---protein ligase: G5O_0141, G5O_0387.
- (R)-Lipoate <=> Enzyme N6-(lipoyl)lysine. ATP + (R)-Lipoate + [Lipoyl-carrier protein]-L-lysine <=> Protein N6-(lipoyl)lysine + AMP + Diphosphate (R11143, EC 6.3.1.20). Catalysed by lipoate---protein ligase: G5O_0141, G5O_0387.
- H. pylori KDO2-lipid IVA <=> Stearoyl-KDO2-lipid IVA. Octadecanoyl-[acyl-carrier protein] + H. pylori KDO2-lipid IVA <=> Stearoyl-KDO2-lipid IVA + Acyl-carrier protein (R12193, EC 2.3.1.-). Catalysed by Kdo2-lipid IVA lauroyltransferase/acyltransferase: G5O_0709.
- Acyl-[acyl-carrier protein] <=> Acyl phosphate. Acyl-[acyl-carrier protein] + Orthophosphate <=> Acyl phosphate + Acyl-carrier protein (R12240, EC 2.3.1.274). Catalysed by phosphate acyltransferase: plsX (G5O_0846).
- (R)-Lipoate <=> Lipoylprotein. ATP + (R)-Lipoate + Glycine cleavage system H <=> Lipoylprotein + AMP + Diphosphate (R12433, EC 6.3.1.20). Catalysed by lipoate---protein ligase: G5O_0141, G5O_0387.
- Dihydrolipoate <=> Dihydrolipoyl-AMP. ATP + Dihydrolipoate <=> Dihydrolipoyl-AMP + Diphosphate (R12434). Catalysed by lipoate---protein ligase: G5O_0141, G5O_0387.
- Acyl-[acyl-carrier protein] + Malonyl-[acyl-carrier protein] <=> 3-Oxoacyl-[acyl-carrier protein] + CO2 + Acyl-carrier protein (R02768, EC 2.3.1.179). Catalysed by 3-oxoacyl-[acyl-carrier-protein] synthase II: G5O_0890.

Other genes on the map:
- atpA (G5O_0719): V-type ATP synthase alpha chain [K02117; EC 7.1.2.2, 7.2.2.1]
- atpB (G5O_0718): V-type ATP synthase beta chain [K02118]
- G5O_0717: V-type ATPase, D subunit [K02120]
- G5O_0721: V-type ATP synthase subunit E [K02121]
- G5O_0716: V-type sodium ATP synthase, subunit I [K02123]
- ntpK (G5O_0715): ATP synthase, subunit K [K02124]
- G5O_0402: penicillin-binding protein [K03587; EC 3.4.16.4]
- G5O_0083: D-alanyl-D-alanine carboxypeptidase [K07258; EC 3.4.16.4]

Modules complete in this genome:
- Shikimate pathway, phosphoenolpyruvate + erythrose-4P => chorismate (M00022)
- Guanine ribonucleotide biosynthesis, IMP => GDP,GTP (M00050)
- Pyrimidine ribonucleotide biosynthesis, UMP => UDP/UTP,CDP/CTP (M00052)
- Deoxyribonucleotide biosynthesis, ADP/GDP/CDP/UDP => dATP/dGTP/dCTP/dUTP (M00053)
- Citrate cycle, second carbon oxidation, 2-oxoglutarate => oxaloacetate (M00011)
- Glycolysis, core module involving three-carbon compounds (M00002)
- Pentose phosphate pathway (Pentose phosphate cycle) (M00004)
- Pentose phosphate pathway, oxidative phase, glucose-6P => ribulose-5P (M00006)
- Pentose phosphate pathway, non-oxidative phase, fructose-6P => ribose-5P (M00007)
- Heme biosynthesis, plants and bacteria, glutamate => heme (M00121)
- Biotin biosynthesis, pimeloyl-ACP/CoA => biotin (M00123)
- Fatty acid biosynthesis, initiation (M00082)
- Fatty acid biosynthesis, elongation (M00083)
- Pyruvate oxidation, pyruvate => acetyl-CoA (M00307)
- Phosphatidylethanolamine (PE) biosynthesis, PA => PS => PE (M00093)
- Glycogen biosynthesis, glucose-1P => glycogen/starch (M00854)
- UDP-GlcNAc biosynthesis, prokaryotes, Fru-6P => UDP-GlcNAc (M00909)

Related pathways:
- Glycolysis / Gluconeogenesis; Citrate cycle (TCA cycle); Pentose phosphate pathway; Fructose and mannose metabolism; Fatty acid biosynthesis; Ubiquinone and other terpenoid-quinone biosynthesis; Oxidative phosphorylation; Purine metabolism; Pyrimidine metabolism; Alanine, aspartate and glutamate metabolism; Glycine, serine and threonine metabolism; Monobactam biosynthesis; Cysteine and methionine metabolism; Valine, leucine and isoleucine degradation; Valine, leucine and isoleucine biosynthesis; Lysine biosynthesis; Lysine degradation; Arginine and proline metabolism; Phenylalanine, tyrosine and tryptophan biosynthesis; Selenocompound metabolism; D-Amino acid metabolism; Glutathione metabolism; Starch and sucrose metabolism; Amino sugar and nucleotide sugar metabolism; Lipopolysaccharide biosynthesis; O-Antigen nucleotide sugar biosynthesis; Peptidoglycan biosynthesis; Glycerolipid metabolism; Glycerophospholipid metabolism; Pyruvate metabolism; Glyoxylate and dicarboxylate metabolism; Propanoate metabolism; One carbon pool by folate; Methane metabolism; Carbon fixation by Calvin cycle; Other carbon fixation pathways; Thiamine metabolism; Riboflavin metabolism; Nicotinate and nicotinamide metabolism; Pantothenate and CoA biosynthesis; Biotin metabolism; Lipoic acid metabolism; Folate biosynthesis; Porphyrin metabolism; Terpenoid backbone biosynthesis; Sulfur metabolism
